1777880.0 (lanl/friendlyNets): Pyrimidine metabolism
Organism: Streptococcus sp. DD12
58 reactions and 30 genes.
The model file names no subsystems; reactions are grouped by the subsystem or pathway that their identifiers have in BiGG, VMH, KEGG or MetaCyc, so a group may be only a fragment of its pathway.

reaction | equation | compartment | EC | gene rule | PMID
ATP:CMP phosphotransferase | CMP + ATP + H+ <-> CDP + ADP | cytosol | 2.7.4.14, 2.7.4.25 | WP_066914997.1 | -
2'-Deoxycytidine diphosphate:oxidized-thioredoxin 2'-oxidoreductase | CDP + trdrd -> H2O + dCDP + trdox | cytosol | 1.17.4.1 | WP_066913724.1 and WP_231853436.1 and WP_066913727.1 | -
ATP:dCDP phosphotransferase | dCDP + ATP <-> dCTP + ADP | cytosol | 2.7.4.6 | WP_066914219.1 | -
dCTP:cytidine 5'-phosphotransferase | Cytidine + dCTP <-> CMP + H+ + dCDP | cytosol | 2.7.1.48 | WP_066914240.1 | -
ATP:dCMP phosphotransferase | dCMP + ATP + H+ <-> ADP + dCDP | cytosol | 2.7.4.14, 2.7.4.25 | WP_066914997.1 | -
dCTP:uridine 5'-phosphotransferase | Uridine + dCTP <-> H+ + UMP + dCDP | cytosol | 2.7.1.48 | WP_066914240.1 | -
dATP:uridine 5'-phosphotransferase | dATP + Uridine <-> dADP + H+ + UMP | cytosol | 2.7.1.48 | WP_066914240.1 | -
Uridine 5'-monophosphate phosphohydrolase | H2O + UMP -> Phosphate + Uridine | cytosol | 3.1.3.5 | WP_066916154.1 | -
dTTP:uridine 5'-phosphotransferase | Uridine + TTP -> H+ + UMP + dTDP | cytosol | 2.7.1.48 | WP_066914240.1 | -
dGTP:uridine 5'-phosphotransferase | dGTP + Uridine <-> H+ + UMP + dGDP | cytosol | 2.7.1.48 | WP_066914240.1 | -
ATP:UMP phosphotransferase | ATP + H+ + UMP <-> ADP + UDP | cytosol | 2.7.4.14, 2.7.4.22, 2.7.4.4 | WP_066915968.1 | -
dUTP:uridine 5'-phosphotransferase | Uridine + dUTP <-> H+ + UMP + dUDP | cytosol | 2.7.1.48 | WP_066914240.1 | -
ITP:uridine 5'-phosphotransferase | ITP + Uridine <-> H+ + IDP + UMP | cytosol | 2.7.1.48 | WP_066914240.1 | -
ITP:cytidine 5'-phosphotransferase | ITP + Cytidine <-> IDP + CMP + H+ | cytosol | 2.7.1.48 | WP_066914240.1 | -
dUTP:cytidine 5'-phosphotransferase | dUTP + Cytidine <-> dUDP + CMP + H+ | cytosol | 2.7.1.48 | WP_066914240.1 | -
ATP:dUDP phosphotransferase | ATP + dUDP <-> ADP + dUTP | cytosol | 2.7.4.6 | WP_066914219.1 | -
dUTP nucleotidohydrolase | H2O + dUTP -> PPi + 2 H+ + dUMP | cytosol | 3.6.1.19, 3.6.1.23 | WP_066916291.1 | -
ATP:dUMP phosphotransferase | ATP + H+ + dUMP <-> ADP + dUDP | cytosol | 2.7.4.4, 2.7.4.9 | WP_066913902.1 | -
2'-Deoxyuridine 5'-monophosphate phosphohydrolase | H2O + dUMP -> Phosphate + Deoxyuridine | cytosol | 3.1.3.5 | WP_066916154.1 | -
ATP:deoxyuridine 5'-phosphotransferase | Deoxyuridine + ATP -> ADP + H+ + dUMP | cytosol | 2.7.1.21 | WP_066916182.1 | -
5,10-Methylenetetrahydrofolate:dUMP C-methyltransferase | 5-10-Methylenetetrahydrofolate + dUMP -> dTMP + Dihydrofolate | cytosol | 2.1.1.45 | WP_066914317.1 | -
Thymidylate 5'-phosphohydrolase | dTMP + H2O -> Phosphate + Thymidine | cytosol | 3.1.3.35, 3.1.3.5 | WP_066916154.1 | -
thymidine:phosphate deoxy-alpha-D-ribosyltransferase | Thymidine + Phosphate <-> Thymine + deoxyribose-1-phosphate | cytosol | 2.4.2.2, 2.4.2.4 | WP_066914205.1 | -
deoxyuridine:orthophosphate 2-deoxy-D-ribosyltransferase | Phosphate + Deoxyuridine <-> Uracil + deoxyribose-1-phosphate | cytosol | 2.4.2.1, 2.4.2.23, 2.4.2.3 | WP_066913859.1 or WP_066913864.1 or WP_066914205.1 | -
UMP:diphosphate phospho-alpha-D-ribosyltransferase | Uracil + PRPP -> PPi + H+ + UMP | cytosol | 2.4.2.9 | WP_066914391.1 and WP_066915292.1 | -
Uridine:phosphate alpha-D-ribosyltransferase | Phosphate + Uridine <-> Uracil + Ribose 1-phosphate | cytosol | 2.4.2.2, 2.4.2.3 | WP_066914205.1 | -
Cytidine:orthophosphate alpha-D-ribosyltransferase | Phosphate + Cytidine <-> Cytosine + Ribose 1-phosphate | cytosol | 2.4.2.2 | WP_066914205.1 | -
ATP:thymidine 5'-phosphotransferase | ATP + Thymidine -> ADP + H+ + dTMP | cytosol | 2.7.1.21 | WP_066916182.1 | -
ATP:dTMP phosphotransferase | ATP + H+ + dTMP <-> ADP + dTDP | cytosol | 2.7.4.12, 2.7.4.13, 2.7.4.9 | WP_066913902.1 | -
ATP:dTDP phosphotransferase | ATP + dTDP <-> ADP + TTP | cytosol | 2.7.4.6 | WP_066914219.1 | -
dTTP:cytidine 5'-phosphotransferase | TTP + Cytidine -> CMP + H+ + dTDP | cytosol | 2.7.1.48 | WP_066914240.1 | -
dGTP:cytidine 5'-phosphotransferase | dGTP + Cytidine <-> CMP + H+ + dGDP | cytosol | 2.7.1.48 | WP_066914240.1 | -
UTP:uridine 5'-phosphotransferase | UTP + Uridine -> UDP + H+ + UMP | cytosol | 2.7.1.48 | WP_066914240.1 | -
GTP:uridine 5'-phosphotransferase | GTP + Uridine -> GDP + H+ + UMP | cytosol | 2.7.1.48 | WP_066914240.1 | -
ATP:uridine 5'-phosphotransferase | ATP + Uridine -> ADP + H+ + UMP | cytosol | 2.7.1.48 | WP_066914240.1 | -
dATP:cytidine 5'-phosphotransferase | dATP + Cytidine <-> CMP + H+ + dADP | cytosol | 2.7.1.48 | WP_066914240.1 | -
NADPH:oxidized-thioredoxin oxidoreductase | NADPH + H+ + trdox <-> NADP + trdrd | cytosol | 1.6.4.5, 1.8.1.9 | WP_066915566.1 or WP_066915120.1 | -
2'-Deoxyuridine 5'-triphosphate:oxydized-thioredoxin 2'-oxidoreductase | trdrd + CTP -> trdox + H2O + dCTP | cytosol | 1.17.4.2 | WP_066916033.1 | -
2'-Deoxyuridine 5'-triphosphate:oxydized-thioredoxin 2'-oxidoreductase | UTP + trdrd -> H2O + dUTP + trdox | cytosol | 1.17.4.2 | WP_066916033.1 | -
2'-Deoxyuridine 5'-diphosphate:oxidized-thioredoxin 2'-oxidoreductase | UDP + trdrd -> H2O + dUDP + trdox | cytosol | 1.17.4.1 | WP_066913724.1 and WP_231853436.1 and WP_066913727.1 | -
ATP:CDP phosphotransferase | ATP + CDP <-> ADP + CTP | cytosol | 2.7.4.6 | WP_066914219.1 | -
ATP:2'-deoxy-5-hydroxymethylcytidine-5'-diphosphate phosphotransferase | 2'-Deoxy-5-hydroxymethylcytidine-5'-diphosphate + ATP -> 2'-Deoxy-5-hydroxymethylcytidine-5'-triphosphate + ADP | cytosol | 2.7.4.6 | WP_066914219.1 | -
2'-Deoxycytidine 5'-monophosphate phosphohydrolase | H2O + dCMP -> Deoxycytidine + Phosphate | cytosol | 3.1.3.-, 3.1.3.5 | WP_066916154.1 | -
Deoxycytidine aminohydrolase | H2O + H+ + Deoxycytidine -> NH3 + Deoxyuridine | cytosol | 3.5.4.14, 3.5.4.5 | WP_066914209.1 | -
orotidine-5'-phosphate carboxy-lyase (UMP-forming) | Orotidylic acid + H+ -> UMP + CO2 | cytosol | 4.1.1.23 | WP_066914877.1 | -
dCMP aminohydrolase | H2O + H+ + dCMP -> dUMP + NH3 | cytosol | 3.5.4.12 | WP_066915540.1 | -
(S)-Dihydroorotate amidohydrolase | S-Dihydroorotate + H2O <-> N-Carbamoyl-L-aspartate + H+ | cytosol | 3.5.2.3 | WP_066914871.1 | -
Cytidine-5'-monophosphate phosphohydrolase | H2O + CMP -> Phosphate + Cytidine | cytosol | 3.1.3.5, 3.1.3.91 | WP_066916154.1 | -
GTP:cytidine 5'-phosphotransferase | GTP + Cytidine -> GDP + CMP + H+ | cytosol | 2.7.1.-, 2.7.1.48 | WP_066914240.1 | -
ATP:cytidine 5'-phosphotransferase | ATP + Cytidine -> ADP + CMP + H+ | cytosol | 2.7.1.-, 2.7.1.213, 2.7.1.48 | WP_066914240.1 | -
UTP:cytidine 5'-phosphotransferase | UTP + Cytidine -> UDP + CMP + H+ | cytosol | 2.7.1.48 | WP_066914240.1 | -
Cytidine aminohydrolase | H2O + H+ + Cytidine -> NH3 + Uridine | cytosol | 3.5.4.5 | WP_066914209.1 | -
hydrogen-carbonate:L-glutamine amido-ligase (ADP-forming, carbamate-phosphorylating) | H2O + 2 ATP + L-Glutamine + H2CO3 -> 2 ADP + Phosphate + L-Glutamate + 2 H+ + Carbamoylphosphate | cytosol | 6.3.5.5 | WP_066914397.1 and WP_066914395.1 | -
Carbamoyl-phosphate:L-aspartate carbamoyltransferase | L-Aspartate + Carbamoylphosphate -> Phosphate + H+ + N-Carbamoyl-L-aspartate | cytosol | 2.1.3.2 | WP_066914393.1 | -
(S)-dihydroorotate:NAD+ oxidoreductase | NAD + S-Dihydroorotate <-> Orotate + NADH + H+ | cytosol | 1.3.1.14, 1.3.3.2 | WP_066914879.1 or WP_066916188.1 | -
ATP:UDP phosphotransferase | ATP + UDP <-> ADP + UTP | cytosol | 2.7.4.6 | WP_066914219.1 | -
UTP:L-glutamine amido-ligase (ADP-forming) | H2O + ATP + L-Glutamine + UTP -> ADP + Phosphate + L-Glutamate + CTP + 2 H+ | cytosol | 6.3.4.2 | WP_066915887.1 | -
UTP:ammonia ligase(ADP-forming) | ATP + NH3 + UTP -> ADP + Phosphate + CTP + 2 H+ | cytosol | 6.3.4.2 | WP_066915887.1 | -